One subsystem of ecMouseGEM (ecModels, model), a genome-scale metabolic model of an organism that the file does not name: 56 reactions and 13 genes.

1. (No1)
   LacCer pool [Golgi apparatus] + UDP-N-acetylglucosamine [Golgi apparatus] + 0.0034722 prot_Q8BGY6 [cytosol] → H+ [Golgi apparatus] + lc3Cer [Golgi apparatus] + UDP [Golgi apparatus]
   Genes: B3gnt5

2. (No1)
   lc3Cer [Golgi apparatus] + UDP-galactose [Golgi apparatus] + 5.4616e-08 prot_Q9JI67 [cytosol] → H+ [Golgi apparatus] + lc4Cer [Golgi apparatus] + UDP [Golgi apparatus]
   Genes: B3galt5

3. (arm)
   GDP-L-fucose + lc4Cer → pmet_MA-R08262  (Golgi apparatus)
   Genes: Fut1 or Fut2

4. (No1)
   0.039683 prot_O09160 [cytosol] + pmet_MA-R08262 [Golgi apparatus] → GDP [Golgi apparatus] + H+ [Golgi apparatus] + type I H glycolipid [Golgi apparatus]
   Genes: Fut1

5. (No1)
   type I H glycolipid [Golgi apparatus] + UDP-N-acetyl-D-galactosamine [Golgi apparatus] + 3.655e-05 prot_P38649 [cytosol] → H+ [Golgi apparatus] + type I A glycolipid [Golgi apparatus] + UDP [Golgi apparatus]
   Genes: Abo

6. (No1)
   type I H glycolipid [Golgi apparatus] + UDP-galactose [Golgi apparatus] + 5.3419e-05 prot_P38649 [cytosol] → H+ [Golgi apparatus] + type I B glycolipid [Golgi apparatus] + UDP [Golgi apparatus]
   Genes: Abo

7. (No2)
   0.039683 prot_Q9JL27 [cytosol] + pmet_MA-R08262 [Golgi apparatus] → GDP [Golgi apparatus] + H+ [Golgi apparatus] + type I H glycolipid [Golgi apparatus]
   Genes: Fut2

8. (arm)
   CMP-N-acetylneuraminate + lc4Cer → pmet_MA-R08318  (Golgi apparatus)
   Genes: St3gal3 or St3gal4

9. (No1)
   0.00047081 prot_P97325 [cytosol] + pmet_MA-R08318 [Golgi apparatus] → acngalacglcgalgluside heparan sulfate [Golgi apparatus] + CMP [Golgi apparatus] + H+ [Golgi apparatus]
   Genes: St3gal3

10. (No2)
   0.00047081 prot_Q91Y74 [cytosol] + pmet_MA-R08318 [Golgi apparatus] → acngalacglcgalgluside heparan sulfate [Golgi apparatus] + CMP [Golgi apparatus] + H+ [Golgi apparatus]
   Genes: St3gal4

11. (No1)
   lc3Cer [Golgi apparatus] + UDP-galactose [Golgi apparatus] + 5.4616e-08 prot_Q5JCS9 [cytosol] → H+ [Golgi apparatus] + lactoneotetraosylceramide [Golgi apparatus] + UDP [Golgi apparatus]
   Genes: B3gnt3

12. (No1)
   lactoneotetraosylceramide [Golgi apparatus] + UDP-N-acetylglucosamine [Golgi apparatus] + 0.0034722 prot_Q9Z222 [cytosol] → H+ [Golgi apparatus] + nLc5Cer [Golgi apparatus] + UDP [Golgi apparatus]
   Genes: B3gnt2

13. (No1)
   nLc5Cer [Golgi apparatus] + UDP-galactose [Golgi apparatus] + 5.4616e-08 prot_Q5JCS9 [cytosol] → H+ [Golgi apparatus] + nLc6Cer [cytosol] + UDP [Golgi apparatus]
   Genes: B3gnt3

14. UDP-GlcNac:Betagal Beta-1, 3-N-Acetylglucosaminyltransferase 3, Golgi Apparatus (No1)
   nLc5Cer [Golgi apparatus] + UDP-galactose [Golgi apparatus] + 5.4616e-08 prot_Q5JCS9 [cytosol] → H+ [Golgi apparatus] + nLc6Cer [Golgi apparatus] + UDP [Golgi apparatus]
   Genes: B3gnt3

15. (arm)
   GDP-L-fucose + nLc6Cer → pmet_MA-R08291  (Golgi apparatus)
   Genes: Fut1 or Fut2

16. (No1)
   0.039683 prot_O09160 [cytosol] + pmet_MA-R08291 [Golgi apparatus] → GDP [Golgi apparatus] + H+ [Golgi apparatus] + VI2Fuc-nLc6 [Golgi apparatus]
   Genes: Fut1

17. (No1)
   UDP-N-acetyl-D-galactosamine [Golgi apparatus] + VI2Fuc-nLc6 [Golgi apparatus] + 3.655e-05 prot_P38649 [cytosol] → acgalfucgalacglcgal14acglcgalgluside heparan sulfate [Golgi apparatus] + H+ [Golgi apparatus] + UDP [Golgi apparatus]
   Genes: Abo

18. (No1)
   acgalfucgalacglcgal14acglcgalgluside heparan sulfate [Golgi apparatus] + UDP-galactose [Golgi apparatus] + 5.4616e-08 prot_Q5JCS9 [cytosol] → galacgalfucgalacglcgal14acglcgalgluside heparan sulfate [Golgi apparatus] + H+ [Golgi apparatus] + UDP [Golgi apparatus]
   Genes: B3gnt3

19. (arm)
   galacgalfucgalacglcgal14acglcgalgluside heparan sulfate + GDP-L-fucose → pmet_MA-R08294  (Golgi apparatus)
   Genes: Fut1 or Fut2

20. (No1)
   0.039683 prot_O09160 [cytosol] + pmet_MA-R08294 [Golgi apparatus] → fucgalacgalfucgalacglcgal14acglcgalgluside heparan sulfate [Golgi apparatus] + GDP [Golgi apparatus] + H+ [Golgi apparatus]
   Genes: Fut1

21. (No1)
   fucgalacgalfucgalacglcgal14acglcgalgluside heparan sulfate [Golgi apparatus] + UDP-N-acetyl-D-galactosamine [Golgi apparatus] + 3.655e-05 prot_P38649 [cytosol] → H+ [Golgi apparatus] + type IIIAb [Golgi apparatus] + UDP [Golgi apparatus]
   Genes: Abo

22. (No2)
   0.039683 prot_Q9JL27 [cytosol] + pmet_MA-R08294 [Golgi apparatus] → fucgalacgalfucgalacglcgal14acglcgalgluside heparan sulfate [Golgi apparatus] + GDP [Golgi apparatus] + H+ [Golgi apparatus]
   Genes: Fut2

23. (No1)
   UDP-galactose [Golgi apparatus] + VI2Fuc-nLc6 [Golgi apparatus] + 5.3419e-05 prot_P38649 [cytosol] → galfucgalacglcgal14acglcgalgluside heparan sulfate [Golgi apparatus] + H+ [Golgi apparatus] + UDP [Golgi apparatus]
   Genes: Abo

24. (No1)
   GDP-L-fucose [Golgi apparatus] + VI2Fuc-nLc6 [Golgi apparatus] + 0.039683 prot_O88819 [cytosol] → fucfucgalacglcgal14acglcgalgluside heparan sulfate [Golgi apparatus] + GDP [Golgi apparatus] + H+ [Golgi apparatus]
   Genes: Fut9

25. (No1)
   fucfucgalacglcgal14acglcgalgluside heparan sulfate [Golgi apparatus] + GDP-L-fucose [Golgi apparatus] + 0.039683 prot_O88819 [cytosol] → fucfucfucgalacglcgal14acglcgalgluside heparan sulfate [Golgi apparatus] + GDP [Golgi apparatus] + H+ [Golgi apparatus]
   Genes: Fut9

26. (No2)
   0.039683 prot_Q9JL27 [cytosol] + pmet_MA-R08291 [Golgi apparatus] → GDP [Golgi apparatus] + H+ [Golgi apparatus] + VI2Fuc-nLc6 [Golgi apparatus]
   Genes: Fut2

27. (No1)
   nLc6Cer [Golgi apparatus] + UDP-N-acetylglucosamine [Golgi apparatus] + 0.0034722 prot_Q9Z222 [cytosol] → H+ [Golgi apparatus] + nLc7Cer [Golgi apparatus] + UDP [Golgi apparatus]
   Genes: B3gnt2

28. (No1)
   nLc7Cer [Golgi apparatus] + UDP-galactose [Golgi apparatus] + 5.4616e-08 prot_Q5JCS9 [cytosol] → H+ [Golgi apparatus] + nLc8Cer [Golgi apparatus] + UDP [Golgi apparatus]
   Genes: B3gnt3

29. (No1)
   GDP-L-fucose [Golgi apparatus] + nLc8Cer [Golgi apparatus] + 0.039683 prot_O88819 [cytosol] → fucgalacglc13galacglcgal14acglcgalgluside heparan sulfate [Golgi apparatus] + GDP [Golgi apparatus] + H+ [Golgi apparatus]
   Genes: Fut9

30. (No1)
   fucgalacglc13galacglcgal14acglcgalgluside heparan sulfate [Golgi apparatus] + GDP-L-fucose [Golgi apparatus] + 0.039683 prot_O88819 [cytosol] → fucfucgalacglc13galacglcgal14acglcgalgluside heparan sulfate [Golgi apparatus] + GDP [Golgi apparatus] + H+ [Golgi apparatus]
   Genes: Fut9

31. (No1)
   fucfucgalacglc13galacglcgal14acglcgalgluside heparan sulfate [Golgi apparatus] + GDP-L-fucose [Golgi apparatus] + 0.039683 prot_O88819 [cytosol] → fucfucfucgalacglc13galacglcgal14acglcgalgluside heparan sulfate [Golgi apparatus] + GDP [Golgi apparatus] + H+ [Golgi apparatus]
   Genes: Fut9

32. (No1)
   nLc6Cer [Golgi apparatus] + UDP-N-acetylglucosamine [Golgi apparatus] + 0.0034722 prot_P97402 [cytosol] → G00077 [Golgi apparatus] + H+ [Golgi apparatus] + UDP [Golgi apparatus]
   Genes: Gcnt2

33. (No1)
   G00077 [Golgi apparatus] + UDP-galactose [Golgi apparatus] + 5.4616e-08 prot_Q5JCS9 [cytosol] → H+ [cytosol] + iso-nLc8Cer [cytosol] + UDP [Golgi apparatus]
   Genes: B3gnt3

34. UDP-GlcNac:Betagal Beta-1, 3-N-Acetylglucosaminyltransferase 3, Golgi Apparatus (No1)
   G00077 [Golgi apparatus] + UDP-galactose [Golgi apparatus] + 5.4616e-08 prot_Q5JCS9 [cytosol] → H+ [Golgi apparatus] + UDP [Golgi apparatus] + I-Antigen [Golgi apparatus]
   Genes: B3gnt3

35. Galactoside 2-Alpha-L-Fucosyltransferase 1 (No1)
   2 GDP-L-fucose [Golgi apparatus] + I-Antigen [Golgi apparatus] + 0.079365 prot_O09160 [cytosol] → fucfucgalacglcgalacglcgal14acglcgalgluside heparan sulfate [Golgi apparatus] + 2 GDP [Golgi apparatus] + 2 H+ [Golgi apparatus]
   Genes: Fut1

36. (No1)
   fucfucgalacglcgalacglcgal14acglcgalgluside heparan sulfate [Golgi apparatus] + 2 UDP-galactose [Golgi apparatus] + 0.00010684 prot_P38649 [cytosol] → galgalfucfucgalacglcgalacglcgal14acglcgalgluside heparan sulfate [Golgi apparatus] + 2 H+ [Golgi apparatus] + 2 UDP [Golgi apparatus]
   Genes: Abo

37. (No1)
   GDP-L-fucose [Golgi apparatus] + nLc6Cer [Golgi apparatus] + 0.039683 prot_O88819 [cytosol] → GDP [Golgi apparatus] + H+ [Golgi apparatus] + V3Fuc-nLc6Cer [Golgi apparatus]
   Genes: Fut9

38. (No1)
   GDP-L-fucose [Golgi apparatus] + V3Fuc-nLc6Cer [Golgi apparatus] + 0.039683 prot_O88819 [cytosol] → fucfuc132galacglcgal14acglcgalgluside heparan sulfate [Golgi apparatus] + GDP [Golgi apparatus] + H+ [Golgi apparatus]
   Genes: Fut9

39. (No1)
   GDP-L-fucose [Golgi apparatus] + nLc6Cer [Golgi apparatus] + 0.039683 prot_O88819 [cytosol] → GDP [Golgi apparatus] + H+ [Golgi apparatus] + III3Fuc-nLc6Cer [Golgi apparatus]
   Genes: Fut9

40. (No1)
   CMP-N-acetylneuraminate [Golgi apparatus] + nLc6Cer [Golgi apparatus] + 0.00047081 prot_Q8VIB3 [cytosol] → CMP [Golgi apparatus] + H+ [Golgi apparatus] + VI3NeuAc-nLc6Cer [Golgi apparatus]
   Genes: St3gal6

41. (arm)
   GDP-L-fucose + lactoneotetraosylceramide → pmet_MA-R08280  (Golgi apparatus)
   Genes: Fut1 or Fut2

42. (No1)
   0.039683 prot_O09160 [cytosol] + pmet_MA-R08280 [Golgi apparatus] → GDP [Golgi apparatus] + H+ [Golgi apparatus] + type II H glycolipid [Golgi apparatus]
   Genes: Fut1

43. (No1)
   type II H glycolipid [Golgi apparatus] + UDP-galactose [Golgi apparatus] + 5.3419e-05 prot_P38649 [cytosol] → galfuc12gal14acglcgalgluside heparan sulfate [Golgi apparatus] + H+ [Golgi apparatus] + UDP [Golgi apparatus]
   Genes: Abo

44. (No1)
   type II H glycolipid [Golgi apparatus] + UDP-N-acetyl-D-galactosamine [Golgi apparatus] + 3.655e-05 prot_P38649 [cytosol] → acgalfuc12gal14acglcgalgluside heparan sulfate [Golgi apparatus] + H+ [Golgi apparatus] + UDP [Golgi apparatus]
   Genes: Abo

45. (No1)
   acgalfuc12gal14acglcgalgluside heparan sulfate [Golgi apparatus] + UDP-galactose [Golgi apparatus] + 5.4616e-08 prot_Q5JCS9 [cytosol] → galacgalfuc12gal14acglcgalgluside heparan sulfate [Golgi apparatus] + H+ [Golgi apparatus] + UDP [Golgi apparatus]
   Genes: B3gnt3

46. (arm)
   galacgalfuc12gal14acglcgalgluside heparan sulfate + GDP-L-fucose → pmet_MA-R08286  (Golgi apparatus)
   Genes: Fut1 or Fut2

47. (No1)
   0.039683 prot_O09160 [cytosol] + pmet_MA-R08286 [Golgi apparatus] → GDP [Golgi apparatus] + H+ [Golgi apparatus] + type III H glycolipid [Golgi apparatus]
   Genes: Fut1

48. (No1)
   type III H glycolipid [Golgi apparatus] + UDP-N-acetyl-D-galactosamine [Golgi apparatus] + 3.655e-05 prot_P38649 [cytosol] → H+ [Golgi apparatus] + type III A glycolipid [Golgi apparatus] + UDP [Golgi apparatus]
   Genes: Abo

49. (No2)
   0.039683 prot_Q9JL27 [cytosol] + pmet_MA-R08286 [Golgi apparatus] → GDP [Golgi apparatus] + H+ [Golgi apparatus] + type III H glycolipid [Golgi apparatus]
   Genes: Fut2

50. (No1)
   GDP-L-fucose [Golgi apparatus] + type II H glycolipid [Golgi apparatus] + 0.039683 prot_O88819 [cytosol] → GDP [Golgi apparatus] + glycolipid [Golgi apparatus] + H+ [Golgi apparatus]
   Genes: Fut9

51. Alpha- (1, 3)-Fucosyltransferase (No1)
   GDP-L-fucose [Golgi apparatus] + type II H glycolipid [Golgi apparatus] + 0.039683 prot_O88819 [cytosol] → GDP [Golgi apparatus] + H+ [Golgi apparatus] + Ley Glycolipid [Golgi apparatus]
   Genes: Fut9

52. (No2)
   0.039683 prot_Q9JL27 [cytosol] + pmet_MA-R08280 [Golgi apparatus] → GDP [Golgi apparatus] + H+ [Golgi apparatus] + type II H glycolipid [Golgi apparatus]
   Genes: Fut2

53. (No1)
   GDP-L-fucose [Golgi apparatus] + lactoneotetraosylceramide [Golgi apparatus] + 0.039683 prot_O88819 [cytosol] → GDP [Golgi apparatus] + H+ [Golgi apparatus] + lacto-N-fucopentaosyl-III-ceramide [Golgi apparatus]
   Genes: Fut9

54. (No1)
   CMP-N-acetylneuraminate [Golgi apparatus] + lactoneotetraosylceramide [Golgi apparatus] + 0.00047081 prot_Q8VIB3 [cytosol] → CMP [Golgi apparatus] + H+ [Golgi apparatus] + sialyl-3-paragloboside [Golgi apparatus]
   Genes: St3gal6

55. (No1)
   GDP-L-fucose [Golgi apparatus] + sialyl-3-paragloboside [Golgi apparatus] + 0.039683 prot_O88819 [cytosol] → GDP [Golgi apparatus] + H+ [Golgi apparatus] + IV3NeuAc,III3Fuc-nLc4Cer [Golgi apparatus]
   Genes: Fut9

56. (No1)
   CMP-N-acetylneuraminate [Golgi apparatus] + sialyl-3-paragloboside [Golgi apparatus] + 0.00047081 prot_P70126 [cytosol] → 3,8-LD1 [Golgi apparatus] + CMP [Golgi apparatus] + H+ [Golgi apparatus]
   Genes: St8sia5

Genes: Fut1, Fut2, Abo, B3gnt5, B3galt5, B3gnt3, B3gnt2, Fut9, Gcnt2, St3gal3, St3gal4, St3gal6, St8sia5

Subsystem: Blood group biosynthesis